One subsystem of Path2Models BMID000000140343, a genome-scale metabolic model of Haemophilus influenzae (strain PittGG): 1 reaction.
The model assigns no subsystems; reactions are grouped by the KEGG pathway of their KEGG reaction, so a group may be only a fragment of its pathway. Arrows are two-way because the pipeline did not curate directions.

reaction | equation | compartment | EC | gene rule | PMID
acetaldehyde:NAD+ oxidoreductase (CoA-acetylating) | H(+) + NADH(2-) + acetyl-CoA(4-) <=> CoA + acetaldehyde + NAD(+) | intracellular | 1.2.1.10 | - | -

Subsystem: Dioxin degradation